Efferocytosis - Labrenzia sp. PHM005
KEGG pathway labp04148
Organism: Labrenzia sp. PHM005 (Prokaryotes > Bacteria > Alphaproteobacteria > Labrenzia)
Projected from a reference pathway through KEGG orthologs, so not all of it need apply to this organism.
Class: Cellular Processes > Transport and catabolism

Genes
  rocF (FJ695_03915): arginase [K01476; EC 3.5.3.1]
  FJ695_23950: type III PLP-dependent enzyme [K01581; EC 4.1.1.17]
  petA (FJ695_11480): ubiquinol-cytochrome c reductase iron-sulfur subunit [K00411; EC 7.1.1.8]
